Clostridium_innocuum_HFG2 (aitorres2/Analysis-of-Metabolic-Interactions-in-a-Synthetic-Consortium-Including-Butyrogenic-Gut-Microbes): chitin degradation to ethanol
Organism: [Clostridium] innocuum
5 reactions and 1 gene.

reaction | equation | compartment | EC | gene rule | PMID
rxn00159_c0: (S)-malate:NAD+ oxidoreductase (decarboxylating) | NAD + L-Malate => CO2 + Pyruvate + NADH | cytosol | 1.1.1.38 | contig_9_148069_146885 | -
rxn00162_c0: oxaloacetate carboxy-lyase (pyruvate-forming) | H+ + Oxaloacetate => CO2 + Pyruvate | cytosol | 1.1.1.40 | contig_9_148069_146885 | -
rxn00175_c0: Acetate:CoA ligase (AMP-forming) | ATP + CoA + Acetate => PPi + H+ + AMP + Acetyl-CoA | cytosol | 6.2.1.1 | - | -
rxn00226_c0: ATP:acetate adenylyltransferase | ATP + Acetate => PPi + Acetyl adenylate | cytosol | 6.2.1.1 | - | -
rxn00176_c0: acetyl adenylate:CoA acetyltransferase | CoA + Acetyl adenylate => H+ + AMP + Acetyl-CoA | cytosol | 6.2.1.1 | - | -